1261058.4 (emmamglass/bacterialvaginosis_interactions): Peptidoglycan biosynthesis
Organism: Gardnerella vaginalis JCP7276
8 reactions and 6 genes.
The model file names no subsystems; reactions are grouped by the subsystem or pathway that their identifiers have in BiGG, VMH, KEGG or MetaCyc, so a group may be only a fragment of its pathway.
Identifiers like lje:BUE77_02575 are KEGG genes, often of other species, which seem to stand in for this genome's matching genes.

1. Undecaprenyl-diphosphate phosphohydrolase, EC 3.6.1.27
   Bactoprenyl diphosphate + H2O => Phosphate + 2 H+ + Undecaprenylphosphate  (cytosol)
   Genes: lje:BUE77_02575

2. Udpmurac(Oyl-L-Ala-D-Gamma-Glu-L-Lys-D-Ala-D-Ala):Undecaprenyl-Phosphate Phospho-N-Acetylmuramoyl-Pentapeptide-Transferase, EC 2.7.8.13
   UDPMurAc(oyl-L-Ala-D-gamma-Glu-L-Lys-D-Ala-D-Ala) + Undecaprenylphosphate <=> MurAc(oyl-L-Ala-D-gamma-Glu-L-Lys-D-Ala-D-Ala)-diphospho- undecaprenol + UMP  (cytosol)
   Genes: gvh:HMPREF9231_1086

3. Udp-N-Acetylmuramoyl-L-Alanyl-Gamma-D-Glutamyl-Meso-2,6-Diaminopimeloyl-D-Alanyl-D-Alanine:Undecaprenyl-Phosphate Phospho-N-Acetylmuramoyl-Pentapeptide-Transferase, EC 2.7.8.13
   UDP-N-acetylmuramoyl-L-alanyl-D-glutamyl-6-carboxy-L-lysyl-D-alanyl- D-alanine + Undecaprenylphosphate <=> UMP + Undecaprenyl-diphospho-N-acetylmuramoyl-L-alanyl-D-glutamyl-meso-2-6-diaminopimeloyl-D-alanyl-D-alanine  (cytosol)
   Genes: gvh:HMPREF9231_1086

4. Udp-N-Acetyl-D-Glucosamine:Undecaprenyl-Diphospho-N-Acetylmuramoyl-L-Alanyl-Gamma-D-Glutamyl-Meso-2,6-Diaminopimeloyl-D-Alanyl-D-Alanine 4-Beta-N-Acetylglucosaminlytransferase, EC 2.4.1.227
   Undecaprenyl-diphospho-N-acetylmuramoyl-L-alanyl-D-glutamyl-meso-2-6-diaminopimeloyl-D-alanyl-D-alanine + UDP-N-acetylglucosamine <=> Undecaprenyl-diphospho-N-acetylmuramoyl--N-acetylglucosamine-L-ala-D-glu-meso-2-6-diaminopimeloyl-D-ala-D-ala + UDP  (cytosol)
   Genes: gvh:HMPREF9231_1083 or lxy:O159_16300

5. Udp-N-Acetyl-D-Glucosamine:N-Acetyl-Alpha-D-Muramyl(Oyl-L-Ala-Gamma-D-Glu-L-Lys-D-Ala-D-Ala)-Diphosphoundecaprenol 4-Beta-N-Acetylglucosaminlytransferase, EC 2.4.1.227
   MurAc(oyl-L-Ala-D-gamma-Glu-L-Lys-D-Ala-D-Ala)-diphospho- undecaprenol + UDP-N-acetylglucosamine <=> Undecaprenyl-diphospho-N-acetylmuramoyl-(N-acetylglucosamine)-L-alanyl-gamma-D-glutamyl-L-lysyl-D-alanyl-D-alanine + UDP  (cytosol)
   Genes: gvh:HMPREF9231_1083 or lxy:O159_16300

6. Udp-N-Acetylmuramoyl-L-Alanyl-D-Glutamyl-L-Lysine:Alanyl-D-Alanine Ligase (Adp-Forming), EC 6.3.2.10
   UDP-N-acetylmuramoyl-L-alanyl-D-glutamyl-L-lysine + ATP + Ala-Ala <=> UDP-N-acetylmuramoyl-L-alanyl-D-glutamyl-L-lysyl-D-alanyl-D-alanine + ADP + Phosphate + H+  (cytosol)
   Genes: slac:SKTS_14590 or gvh:HMPREF9231_1087

7. UDP-N-acetylmuramoyl-L-alanyl-D-glutamate:L-lysine ligase, EC 6.3.2.7
   ATP + L-Lysine + UDP-N-acetylmuramoyl-L-alanyl-D-glutamate => UDP-N-acetylmuramoyl-L-alanyl-gamma-D-glutamyl-L-lysine + ADP + Phosphate + H+  (cytosol)

8. UDP-N-acetylmuramoyl-L-alanyl-D-glutamyl-L-lysine:alanyl-D-alanine, EC 6.3.2.10
   UDP-N-acetylmuramoyl-L-alanyl-gamma-D-glutamyl-L-lysine + ATP + Ala-Ala => UDPMurAc(oyl-L-Ala-D-gamma-Glu-L-Lys-D-Ala-D-Ala) + ADP + Phosphate + H+  (cytosol)

Genes: gvh:HMPREF9231_1083, lxy:O159_16300, lje:BUE77_02575, gvh:HMPREF9231_1086, slac:SKTS_14590, gvh:HMPREF9231_1087